One subsystem of Path2Models BMID000000140379, a genome-scale metabolic model of Bacillus subtilis (strain BSn5): 25 reactions and 22 genes.
The model assigns no subsystems; reactions are grouped by the KEGG pathway of their KEGG reaction, so a group may be only a fragment of its pathway. Arrows are two-way because the pipeline did not curate directions.

reaction | equation | compartment | EC | gene rule | PMID
(S)-3-Hydroxybutanoyl-CoA hydro-lyase | H2O + crotonoyl-CoA(4-) <-> (S)-3-hydroxybutanoyl-CoA(4-) | intracellular | 4.2.1.-, 4.2.1.116, 4.2.1.17, 4.2.1.55 | BSn5_05095 or MetaCyc_GHCY_1487_MONOMER | -
(S)-3-Hydroxybutanoyl-CoA:NAD+ oxidoreductase | H(+) + NADH(2-) + acetoacetyl-CoA(4-) <-> (S)-3-hydroxybutanoyl-CoA(4-) + NAD(+) | intracellular | 1.1.1.157, 1.1.1.211, 1.1.1.35 | BSn5_07320 or BSn5_02615 | -
(S)-hydroxyhexanoyl-CoA:NAD+ oxidoreductase | H(+) + NADH(2-) + 3-oxohexanoyl-CoA <-> (S)-3-hydroxyhexanoyl-CoA + NAD(+) | intracellular | 1.1.1.211, 1.1.1.35 | BSn5_07320 | -
(S)-Hydroxyhexanoyl-CoA hydro-lyase | H2O + trans-hex-2-enoyl-CoA <-> (S)-3-hydroxyhexanoyl-CoA | intracellular | 4.2.1.-, 4.2.1.17, 4.2.1.74 | BSn5_05095 | -
(S)-hydroxyoctanoyl-CoA:NAD+ oxidoreductase | H(+) + NADH(2-) + 3-oxooctanoyl-CoA <-> (S)-3-hydroxyoctanoyl-CoA + NAD(+) | intracellular | 1.1.1.211, 1.1.1.35 | BSn5_07320 | -
(S)-Hydroxyoctanoyl-CoA hydro-lyase | H2O + trans-oct-2-enoyl-CoA <-> (S)-3-hydroxyoctanoyl-CoA | intracellular | 4.2.1.17, 4.2.1.74 | BSn5_05095 | -
(S)-hydroxydecanoyl-CoA:NAD+ oxidoreductase | H(+) + NADH(2-) + 3-oxodecanoyl-CoA <-> (S)-3-hydroxydecanoyl-CoA + NAD(+) | intracellular | 1.1.1.211, 1.1.1.35 | BSn5_07320 | -
(S)-Hydroxydecanoyl-CoA hydro-lyase | H2O + trans-dec-2-enoyl-CoA <-> (S)-3-hydroxydecanoyl-CoA | intracellular | 4.2.1.17, 4.2.1.74 | BSn5_05095 or MetaCyc_GHCY_1487_MONOMER | -
(S)-3-hydroxydodecanoyl-CoA:NAD+ oxidoreductase | H(+) + NADH(2-) + 3-oxolauroyl-CoA <-> (S)-3-hydroxylauroyl-CoA + NAD(+) | intracellular | 1.1.1.211, 1.1.1.35 | BSn5_07320 | -
(S)-3-Hydroxydodecanoyl-CoA hydro-lyase | H2O + trans-dodec-2-enoyl-CoA(4-) <-> (S)-3-hydroxylauroyl-CoA | intracellular | 4.2.1.17, 4.2.1.74 | BSn5_05095 | -
primary_alcohol:NAD+ oxidoreductase | H(+) + NADH(2-) + aldehyde <-> NAD(+) + a primary alcohol | intracellular | 1.1.1.1, 1.1.1.71 | BSn5_04190 | -
(S)-3-Hydroxytetradecanoyl-CoA:NAD+ oxidoreductase | H(+) + NADH(2-) + 3-oxotetradecanoyl-CoA <-> (S)-3-hydroxytetradecanoyl-CoA + NAD(+) | intracellular | 1.1.1.211, 1.1.1.35 | BSn5_07320 | -
(S)-3-Hydroxytetradecanoyl-CoA hydro-lyase | H2O + trans-tetradec-2-enoyl-CoA <-> (S)-3-hydroxytetradecanoyl-CoA | intracellular | 4.2.1.17, 4.2.1.74 | BSn5_05095 | -
Aldehyde:NAD+ oxidoreductase | H2O + aldehyde + NAD(+) <-> 2 H(+) + NADH(2-) + fatty acid anion | intracellular | 1.2.1.3, 1.2.1.5 | BSn5_09980 or MetaCyc_GHCY_198_MONOMER or MetaCyc_GHCY_2014_MONOMER or MetaCyc_GHCY_2105_MONOMER or MetaCyc_GHCY_2210_MONOMER or MetaCyc_GHCY_3180_MONOMER | -
Fatty acid,reduced-flaboprotein:oxygen oxidoreductase (RH-hydroxylating or -epoxidizing) | 2-hydroxy fatty acid + H2O + an oxidized flavoprotein <-> a reduced flavoprotein + dioxygen + fatty acid anion | intracellular | 1.14.14.1 | BSn5_04360 or BSn5_15535 | -
(S)-3-Hydroxyhexadecanoyl-CoA:NAD+ oxidoreductase | H(+) + NADH(2-) + 3-oxopalmitoyl-CoA(4-) <-> NAD(+) + (S)-3-hydroxypalmitoyl-CoA | intracellular | 1.1.1.211, 1.1.1.35 | BSn5_07320 | -
(S)-3-Hydroxyhexadecanoyl-CoA hydro-lyase | H2O + (E)-hexadec-2-enoyl-CoA <-> (S)-3-hydroxypalmitoyl-CoA | intracellular | 4.2.1.17, 4.2.1.74 | BSn5_05095 | -
butanoyl-CoA:acetyl-CoA C-butanoyltransferase | CoA + 3-oxohexanoyl-CoA <-> acetyl-CoA(4-) + butanoyl-CoA | intracellular | 2.3.1.155, 2.3.1.16, 2.3.1.9 | BSn5_02620 or BSn5_17060 or BSn5_07315 | -
Hexanoyl-CoA:acetyl-CoA C-acyltransferase | CoA + 3-oxooctanoyl-CoA <-> acetyl-CoA(4-) + hexanoyl-CoA | intracellular | 2.3.1.155, 2.3.1.16, 2.3.1.9 | BSn5_07315 | -
Octanoyl-CoA:acetyl-CoA C-acyltransferase | CoA + 3-oxodecanoyl-CoA <-> acetyl-CoA(4-) + octanoyl-CoA(4-) | intracellular | 2.3.1.155, 2.3.1.16, 2.3.1.9 | BSn5_07315 | -
Decanoyl-CoA:acetyl-CoA C-acyltransferase | CoA + 3-oxolauroyl-CoA <-> acetyl-CoA(4-) + decanoyl-CoA | intracellular | 2.3.1.155, 2.3.1.16, 2.3.1.9 | BSn5_07315 | -
Lauroyl-CoA:acetyl-CoA C-acyltransferase | CoA + 3-oxotetradecanoyl-CoA <-> acetyl-CoA(4-) + lauroyl-CoA(4-) | intracellular | 2.3.1.155, 2.3.1.16, 2.3.1.9 | BSn5_07315 | -
myristoyl-CoA:acetylCoA C-myristoyltransferase | CoA + 3-oxopalmitoyl-CoA(4-) <-> acetyl-CoA(4-) + myristoyl-CoA(4-) | intracellular | 2.3.1.155, 2.3.1.16, 2.3.1.9 | BSn5_07315 | -
Acetyl-CoA:acetyl-CoA C-acetyltransferase | CoA + acetoacetyl-CoA(4-) <-> 2 acetyl-CoA(4-) | intracellular | 2.3.1.16, 2.3.1.9 | BSn5_02620 or BSn5_17060 | -
Palmitate:CoA ligase (AMP-forming) | diphosphate(3-) + AMP + palmitoyl-CoA <-> palmitate + CoA + ATP | intracellular | 6.2.1.12, 6.2.1.3 | BSn5_05105 or BSn5_17015 or MetaCyc_GHCY_1015_MONOMER or MetaCyc_GHCY_1119_MONOMER or MetaCyc_GHCY_2792_MONOMER or MetaCyc_GHCY_3496_MONOMER | -

Subsystem: Fatty acid degradation